Arabidopsis_thaliana_SEED_model (jordandowell/MetabolicConstraintCobra): genome-scale metabolic model of Arabidopsis thaliana
File Athaliana-TAIR10.xml in the GitHub repository jordandowell/MetabolicConstraintCobra.

The model has 1104 reactions, 1179 metabolites and 941 genes. Metabolites by compartment: stroma_0 349, cytosol_0 332, mitochondria_0 184, peroxisome_0 118, endoplasmic_Reticulum_0 62, nucleus_0 54, extracellular_0 30, vacuole_0 24, Golgi_0 13, cell_Wall_0 12, mitochondria_IMMem_0 1.
The model file names no subsystems; reactions are grouped by the subsystem or pathway that their identifiers have in BiGG, VMH, KEGG or MetaCyc, so a group may be only a fragment of its pathway.

Subsystems (reactions, genes):
- Transport: 248, 78
- Pyrimidine metabolism: 59, 30
- Purine metabolism: 46, 41
- Glycolysis / Gluconeogenesis: 45, 92
- Reactions with no subsystem: 42, 52
- Phenylpropanoid biosynthesis: 32, 21
- Cysteine and methionine metabolism: 25, 44
- Arginine and proline metabolism: 25, 15
- Fatty acid biosynthesis: 25, 21
- Glycine, serine and threonine metabolism: 24, 31
- Terpenoid backbone biosynthesis: 24, 32
- Nicotinate and nicotinamide metabolism: 22, 21
- Alanine, aspartate and glutamate metabolism: 21, 29
- Ubiquinone and other terpenoid-quinone biosynthesis: 21, 25
- Phenylalanine, tyrosine and tryptophan biosynthesis: 18, 40
- Exchange and demand reactions: 18, 0
- Pentose phosphate pathway: 17, 28
- Citrate cycle (TCA cycle): 16, 28
- Glyoxylate and dicarboxylate metabolism: 15, 26
- Riboflavin metabolism: 15, 13
- Vitamin B6 metabolism: 14, 3
- One carbon pool by folate: 14, 17
- Folate biosynthesis: 14, 12
- superpathway of fatty acid biosynthesis II (plant): 12, 6
- Thiamine metabolism: 11, 7
- Starch and sucrose metabolism: 10, 35
- Histidine metabolism: 10, 11
- Pantothenate and CoA biosynthesis: 9, 10
- long-chain fatty acid activation: 9, 9
- Valine, leucine and isoleucine degradation: 9, 5
- Valine, leucine and isoleucine biosynthesis: 8, 15
- Carbon fixation in photosynthetic organisms: 7, 18
- Glutathione metabolism: 7, 4
- Phenylalanine metabolism: 7, 13
- Pyruvate metabolism: 6, 8
- suberin monomers biosynthesis: 6, 5
- C4 photosynthetic carbon assimilation cycle, NADP-ME type: 6, 0
- Cutin, suberine and wax biosynthesis: 6, 4
- fatty acid elongation -- saturated: 6, 3
- (aminomethyl)phosphonate degradation: 5, 9
- Lysine biosynthesis: 5, 8
- oleate biosynthesis I (plants): 5, 17
- oxygenic photosynthesis: 5, 40
- superpathway of acetyl-CoA biosynthesis: 5, 7
- Pentose and glucuronate interconversions: 4, 10
- Sulfur metabolism: 4, 4
- Flavonoid biosynthesis: 4, 3
- C4 photosynthetic carbon assimilation cycle, NAD-ME type: 4, 0
- 2-oxoisovalerate decarboxylation to isobutanoyl-CoA: 4, 7
- ubiquinol-9 biosynthesis (prokaryotic): 4, 2
- superpathway of branched chain amino acid biosynthesis: 4, 2
- NAD/NADH phosphorylation and dephosphorylation: 3, 2
- Nitrogen metabolism: 3, 4
- Cyanoamino acid metabolism: 3, 2
- Biotin metabolism: 3, 2
- ophiobolin F biosynthesis: 3, 3
- octane oxidation: 3, 9
- fatty acid salvage: 3, 9
- heterolactic fermentation: 3, 2
- phytyl diphosphate biosynthesis: 3, 1
- cis-vaccenate biosynthesis: 3, 5
- 2-oxoglutarate decarboxylation to succinyl-CoA: 3, 6
- L-methionine biosynthesis I: 3, 3
- ubiquinol-9 biosynthesis (eukaryotic): 3, 2
- chlorophyll a biosynthesis II: 3, 1
- monolignol glucosides biosynthesis: 3, 2
- gamma-linolenate biosynthesis II (animals): 3, 9
- molybdenum cofactor biosynthesis: 3, 2
- thioredoxin pathway: 3, 3
- C4 photosynthetic carbon assimilation cycle, PEPCK type: 3, 0
- itaconate biosynthesis I: 3, 0
- Fatty Acid Degradation: 2, 5
- Glycerophospholipid metabolism: 2, 3
- Amino sugar and nucleotide sugar metabolism: 2, 4
- Galactose metabolism: 2, 9
- Ascorbate and aldarate metabolism: 2, 4
- Fructose and mannose metabolism: 2, 4
- biotin biosynthesis I: 2, 4
- superpathway of purine nucleotides de novo biosynthesis II: 2, 3
- pyrimidine deoxyribonucleotides de novo biosynthesis III: 2, 3
- L-methionine biosynthesis II (plants): 2, 2
- superpathway of ammonia assimilation (plants): 2, 2
- pyridoxal 5'-phosphate biosynthesis II: 2, 3
- phylloquinol biosynthesis: 2, 2
- cutin biosynthesis: 2, 1
- thiazole biosynthesis III (eukaryotes): 2, 1
- assimilatory sulfate reduction II: 2, 1
- ribose phosphorylation: 2, 2
- sucrose degradation II (sucrose synthase): 2, 6
- pyruvate fermentation to ethanol II: 1, 4
- superpathway of chorismate metabolism: 1, 1
- S-methyl-L-methionine cycle: 1, 1
- Fatty acid elongation: 1, 2
- N-glucosylnicotinate metabolism: 1, 0
- Synthesis and degradation of ketone bodies: 1, 1
- Tyrosine metabolism: 1, 1
- L-lysine biosynthesis I: 1, 2
- beta-Alanine metabolism: 1, 1
- ATP biosynthesis: 1, 8
- superpathway of histidine, purine, and pyrimidine biosynthesis: 1, 1
- sporopollenin precursors biosynthesis: 1, 2
- Biosynthesis of unsaturated fatty acids: 1, 2
- glycerol-3-phosphate to cytochrome bo oxidase electron transfer: 1, 1
- L-methionine salvage from L-homocysteine: 1, 3
- aerobic respiration I (cytochrome c): 1, 12
- superpathway of cytosolic glycolysis (plants), pyruvate dehydrogenase and TCA cycle: 1, 6
- nitrate reduction II (assimilatory): 1, 1
- mannitol degradation II: 1, 4
- mixed acid fermentation: 1, 3
- plastoquinol-9 biosynthesis I: 1, 1
- UDP-beta-L-arabinose biosynthesis II (from beta-L-arabinose): 1, 2
- luteolin biosynthesis: 1, 2
- pyridine nucleotide cycling (plants): 1, 2
- methylerythritol phosphate pathway II: 1, 1
- 5'-deoxyadenosine degradation I: 1, 0

Biomass reaction Plant Leaf Core auto biomass: 0.0001 5-Formyltetrahydrofolate [cytosol_0] + 0.0001 FMN [cytosol_0] + 0.766 UDP-xylose [cytosol_0] + 0.000155 Plastoquinol-9 [cytosol_0] + 0.2271 FRUCTOSE [cytosol_0] + 0.0001 FAD [cytosol_0] + 0.029 L-Cysteine [cytosol_0] + 0.0001 BIOT [cytosol_0] + 0.037 L-Malate [cytosol_0] + 0.11 L-Arginine [cytosol_0] + 0.096 L-Lysine [cytosol_0] + 0.026 GTP [cytosol_0] + 0.329 Palmitate [cytosol_0] + 0.083 L-Isoleucine [cytosol_0] + 0.307 K+ [cytosol_0] + 0.0001 Pyridoxal phosphate [cytosol_0] + 0.0001 10-Formyltetrahydrofolate [cytosol_0] + 0.056 L-Asparagine [cytosol_0] + 0.027 UTP [cytosol_0] + 0.55 4-Coumarate [cytosol_0] + 0.011 ocdca [cytosol_0] + 0.049 L-Tyrosine [cytosol_0] + 0.0001 5-10-Methylenetetrahydrofolate [cytosol_0] + 0.00015 NADH [cytosol_0] + 0.026 dGTP [cytosol_0] + 0.0001 TPP [cytosol_0] + 0.0003 NAD [cytosol_0] + 0.0001 2,3-dimethoxy-5-methyl-6-[(2E,6E,10E,14E,18E,22E,26E,30E)-3,7,11,15,19,23,27,31,35-nonamethylhexatriaconta-2,6,10,14,18,22,26,30,34-nonaen-1-yl]benzene-1,4-diol [cytosol_0] + 0.015 Oleate [cytosol_0] + 0.1 L-Serine [cytosol_0] + 0.013 Citrate [cytosol_0] + 0.000543 S-Adenosyl-L-methionine [cytosol_0] + 0.096 L-Threonine [cytosol_0] + 0.00013 NADP [cytosol_0] + 30 H2O [cytosol_0] + 0.161 L-Alanine [cytosol_0] + 0.098 L-Aspartate [cytosol_0] + 0.15 Glycine [cytosol_0] + 0.026 CTP [cytosol_0] + 0.071 L-Glutamine [cytosol_0] + 0.074 L-Phenylalanine [cytosol_0] + 0.13 L-Glutamate [cytosol_0] + 0.127 L-Valine [cytosol_0] + 0.0001 NADPH [cytosol_0] + 0.13 Glycerol-3-phosphate [cytosol_0] + 0.0001 5-10-Methenyltetrahydrofolate [cytosol_0] + 0.0001 Tetrahydrofolate [cytosol_0] + 0.039 L-Lactate [cytosol_0] + 0.001 Phosphopantetheine [cytosol_0] + 0.076 Ferulate [cytosol_0] + 0.000136 CoA [cytosol_0] + 0.21 Cl- [cytosol_0] + 0.086 cis-Aconitate [cytosol_0] + 0.038 L-Histidine [cytosol_0] + 0.172 L-Leucine [cytosol_0] + 1.59 ALPHA-D-GLUCOSE [cytosol_0] + 0.03 TTP [cytosol_0] + 0.0377 beta-D-Ribofuranose [cytosol_0] + 0.026 dCTP [cytosol_0] + 30.027 ATP [cytosol_0] + 0.03 dATP [cytosol_0] + 0.024 L-Tryptophan [cytosol_0] + 0.096 L-Proline [cytosol_0] + 0.0001 5-Methyltetrahydrofolate [cytosol_0] + 0.049 L-Methionine [cytosol_0] + 0.000975 Phytonadiol [stroma_0] + 0.0757 Oxaloacetate [cytosol_0] => 0.766 UDP [cytosol_0] + 30 H+ [cytosol_0] + Biomass [cytosol_0] + 30 Phosphate [cytosol_0] + 30 ADP [cytosol_0] + 0.218 PPi [cytosol_0]

Biomass reaction Plant Leaf auto biomass: 0.0001 5-Formyltetrahydrofolate [cytosol_0] + 0.0001 FMN [cytosol_0] + 0.766 UDP-xylose [cytosol_0] + 0.0026 beta-Carotene [cytosol_0] + 0.000155 Plastoquinol-9 [cytosol_0] + 0.2271 FRUCTOSE [cytosol_0] + 0.0001 FAD [cytosol_0] + 0.029 L-Cysteine [cytosol_0] + 0.0001 BIOT [cytosol_0] + 0.037 L-Malate [cytosol_0] + 0.11 L-Arginine [cytosol_0] + 0.096 L-Lysine [cytosol_0] + 0.026 GTP [cytosol_0] + 0.329 Palmitate [cytosol_0] + 0.083 L-Isoleucine [cytosol_0] + 0.307 K+ [cytosol_0] + 0.0001 Pyridoxal phosphate [cytosol_0] + 0.0001 10-Formyltetrahydrofolate [cytosol_0] + 0.00033 Vitamin E [cytosol_0] + 0.056 L-Asparagine [cytosol_0] + 0.027 UTP [cytosol_0] + 0.55 4-Coumarate [cytosol_0] + 0.011 ocdca [cytosol_0] + 0.049 L-Tyrosine [cytosol_0] + 0.0001 5-10-Methylenetetrahydrofolate [cytosol_0] + 0.00015 NADH [cytosol_0] + 0.026 dGTP [cytosol_0] + 0.0001 TPP [cytosol_0] + 0.0003 NAD [cytosol_0] + 0.0001 2,3-dimethoxy-5-methyl-6-[(2E,6E,10E,14E,18E,22E,26E,30E)-3,7,11,15,19,23,27,31,35-nonamethylhexatriaconta-2,6,10,14,18,22,26,30,34-nonaen-1-yl]benzene-1,4-diol [cytosol_0] + 0.015 Oleate [cytosol_0] + 0.1 L-Serine [cytosol_0] + 0.013 Citrate [cytosol_0] + 0.000543 S-Adenosyl-L-methionine [cytosol_0] + 0.096 L-Threonine [cytosol_0] + 0.00013 NADP [cytosol_0] + 30 H2O [cytosol_0] + 0.161 L-Alanine [cytosol_0] + 0.098 L-Aspartate [cytosol_0] + 0.15 Glycine [cytosol_0] + 0.026 CTP [cytosol_0] + 0.071 L-Glutamine [cytosol_0] + 0.074 L-Phenylalanine [cytosol_0] + 0.13 L-Glutamate [cytosol_0] + 0.127 L-Valine [cytosol_0] + 0.0001 NADPH [cytosol_0] + 0.13 Glycerol-3-phosphate [cytosol_0] + 0.0001 5-10-Methenyltetrahydrofolate [cytosol_0] + 0.0001 Tetrahydrofolate [cytosol_0] + 0.039 L-Lactate [cytosol_0] + 0.001 Phosphopantetheine [cytosol_0] + 0.076 Ferulate [cytosol_0] + 0.000136 CoA [cytosol_0] + 0.21 Cl- [cytosol_0] + 0.086 cis-Aconitate [cytosol_0] + 0.038 L-Histidine [cytosol_0] + 0.172 L-Leucine [cytosol_0] + 1.59 ALPHA-D-GLUCOSE [cytosol_0] + 0.03 TTP [cytosol_0] + 0.0377 beta-D-Ribofuranose [cytosol_0] + 0.026 dCTP [cytosol_0] + 30.027 ATP [cytosol_0] + 0.03 dATP [cytosol_0] + 0.0066 L-Ascorbate [cytosol_0] + 0.024 L-Tryptophan [cytosol_0] + 0.096 L-Proline [cytosol_0] + 0.0001 5-Methyltetrahydrofolate [cytosol_0] + 0.049 L-Methionine [cytosol_0] + 0.000975 Phytonadiol [stroma_0] + 0.0757 Oxaloacetate [cytosol_0] => 0.766 UDP [cytosol_0] + 30 H+ [cytosol_0] + Biomass [cytosol_0] + 30 Phosphate [cytosol_0] + 30 ADP [cytosol_0] + 0.218 PPi [cytosol_0]